GCA_000828055.2 (dienerlab/2026_strain_course): L-cysteine biosynthesis VII (from S-sulfo-L-cysteine)
Organism: an organism or community that the file does not name
5 reactions and 6 genes.

1. acetyl-CoA:L-serine O-acetyltransferase (rxn00423_c0), EC 2.3.1.30
   Acetyl-CoA + L-Serine => CoA + O-Acetyl-L-serine  (cytosol)
   Genes: CP010523_2_158 or CP010523_2_1710

2. O3-Acetyl-L-serine acetate-lyase (adding hydrogen sulfide) (rxn02246_c0), EC 2.5.1.47
   O-Acetyl-L-serine + H2S2O3 <=> H+ + Acetate + S-sulfocysteine  (cytosol)
   Genes: CP010523_2_1343 or CP010523_2_1351 or CP010523_2_1711 or CP010523_2_716

3. Glutathione:protein-disulfide oxidoreductase (rxn06256_c0), EC 1.8.4.2
   2 GSH + Insulin <=> Oxidized glutathione + Insulin dithiol  (cytosol)

4. Glutathione:protein-disulfide oxidoreductase (rxn06527_c0), EC 1.8.4.2
   Oxidized glutathione + Protein dithiol <=> 2 GSH + Protein disulfide  (cytosol)

5. glutaredoxin reductase (rxn08670_c0), EC 1.8.4.2
   2 GSH + glutaredoxin (oxidized) <=> Oxidized glutathione + glutaredoxin (reduced)  (cytosol)